One subsystem of E3R18 (sirno/niche_expansion_data), a genome-scale metabolic model of an organism or community that the file does not name: 4 reactions.
The model file names no subsystems; reactions are grouped by the subsystem or pathway that their identifiers have in BiGG, VMH, KEGG or MetaCyc, so a group may be only a fragment of its pathway.

reaction | equation | compartment | EC | gene rule | PMID
Galactosyltransferase LPS O antigen biosynthesis | Undecaprenyl phosphate + UDPgalactose => UMP + Undecaprenyl-diphosphate-galactose | cytosol | - | - | -
Rhamnosyl transferase LPS O antigen biosynthesis | DTDP-L-rhamnose + Undecaprenyl-diphosphate-galactose => DTDP + H+ + Undecaprenyl-diphosphate-galactose-rhamnose | cytosol | - | - | -
Mannosyl transferase LPS O antigen biosynthesis | GDP-D-mannose + Undecaprenyl-diphosphate-galactose-rhamnose => GDP + H+ + Undecaprenyl-diphosphate-galactose-rhamnose-mannose | cytosol | - | - | -
Abequosyl transferase LPS O antigen biosynthesis | Undecaprenyl-diphosphate-galactose-rhamnose-mannose + CDP-abequose => CDP + H+ + Undecaprenyl diphosphate galactose-rhamnose-mannose-abequose | cytosol | - | - | -

Subsystem: Lipopolysaccharide Biosynthesis / Recycling